constrainedNodule (diCenzo-Lab/011_2023_Soybean_FBA): bja00010
Organism: an organism or community that the file does not name
3 reactions and 3 genes.
The model file names no subsystems; reactions are grouped by the subsystem or pathway that their identifiers have in BiGG, VMH, KEGG or MetaCyc, so a group may be only a fragment of its pathway.

- Bacteroid_etoh + Bacteroid_nad ⇌ Bacteroid_acald + Bacteroid_h + Bacteroid_nadh in the cytosol. Bacteroid_ALCD2, encoded by Bacteroid_blr3675.
- Bacteroid_g3p + Bacteroid_nad + Bacteroid_pi ⇌ Bacteroid_13dpg + 2 Bacteroid_h + Bacteroid_nadh in the cytosol. Bacteroid_GAPD, encoded by Bacteroid_bll1523.
- Bacteroid_g6p_B ⇌ Bacteroid_f6p_B in the cytosol. Bacteroid_G6PI2, encoded by Bacteroid_blr6758.

Genes: Bacteroid_blr3675, Bacteroid_blr6758, Bacteroid_bll1523